One subsystem of recon2 (opencobra/cobratoolbox), a genome-scale metabolic model of an organism or community that the file does not name: 24 reactions and 27 genes.

1. glycine hydroxymethyltransferase, mitochondrial, EC 4.1.2.-
   3-hydroxy-N(6),N(6),N(6)-trimethyl-L-lysine + H+ -> 4-trimethylammoniobutanal + glycine  (mitochondrion)
   Genes: HGNC:10852

2. histone-lysine N-methyltransferase, nuclear
   S-adenosyl-L-methionine + Peptidyl-L-lysine -> Histone N6-methyl-L-lysine + S-adenosyl-L-homocysteine + H+  (nucleus)
   Genes: HGNC:10761 or HGNC:11479 or HGNC:13726 or HGNC:14129 or HGNC:17287 or HGNC:20263 or HGNC:24650 or HGNC:24948 or HGNC:29489 or HGNC:30412

3. histone-lysine N-methyltransferase, nuclear
   Histone N6-methyl-L-lysine + S-adenosyl-L-methionine -> Protein N6,N6-dimethyl-L-lysine + S-adenosyl-L-homocysteine + H+  (nucleus)
   Genes: HGNC:10761 or HGNC:11479 or HGNC:13726 or HGNC:14129 or HGNC:17287 or HGNC:20263 or HGNC:24650 or HGNC:24948 or HGNC:29489 or HGNC:30412

4. histone-lysine N-methyltransferase, nuclear, EC 2.1.1.60
   Protein N6,N6-dimethyl-L-lysine + S-adenosyl-L-methionine -> Protein N6,N6,N6-trimethyl-L-lysine + S-adenosyl-L-homocysteine  (nucleus)
   Genes: HGNC:10761 or HGNC:11479 or HGNC:13726 or HGNC:14129 or HGNC:17287 or HGNC:20263 or HGNC:24650 or HGNC:24948 or HGNC:29489 or HGNC:30412

5. L-lysine oxidase, peroxisomal, EC 1.4.3.14
   H2O + L-lysinium(1+) + dioxygen -> 6-amino-2-oxohexanoic acid + hydrogen peroxide + ammonium  (peroxisome)

6. PPD2CSPp
   6-amino-2-oxohexanoic acid -> 1-piperideine-2-carboxylate + H2O  (peroxisome)

7. delta1-piperideine-2-carboxylate reductase, perixosomal, EC 1.5.1.1, 1.5.1.21
   1-piperideine-2-carboxylate + H+ + NADH(2-) -> L-pipecolic acid + NAD(1-)  (peroxisome)

8. L-pipecolate oxidase, peroxisomal, EC 1.5.3.7
   L-pipecolic acid + dioxygen -> hydrogen peroxide + H+ + 1-piperideine-6-carboxylate  (peroxisome)
   Genes: HGNC:17804

9. Virtual reaction/potential definition
   L-lysinium(1+) -> Procollagen L-lysine  (cytosol)

10. Procollagen-lysine 1, 2-oxoglutarate 5-dioxygenase, EC 1.14.11.4
   2-oxoglutarate(2-) + dioxygen + Procollagen L-lysine -> CO2 + H+ + erythro-5-hydroxy-L-lysinium(1+) + succinate(2-)  (cytosol)
   Genes: HGNC:9081 or HGNC:9082 or HGNC:9083

11. RE1254
   H2O + H+ + 1-piperideine-6-carboxylate <-> L-allysine  (cytosol)

12. L-2-Aminoadipate-6-semialdehyde:NAD+ 6-oxidoreductase Lysine degradation EC:1.2.1.31
   L-allysine + H2O + NAD(1-) -> L-2-aminoadipate(1-) + 2 H+ + NADH(2-)  (cytosol)
   Genes: HGNC:877

13. 2-aminoadipate transaminase, irreversible
   L-2-aminoadipate(1-) + 2-oxoglutarate(2-) <-> 2-oxoadipate(2-) + L-glutamate(1-)  (cytosol)
   Genes: HGNC:17929

14. L-2-aminoadipate shuttle (cytosol/mitochondria)
   L-2-aminoadipate(1-) [cytosol] + 2-oxoglutarate(2-) [mitochondrion] -> L-2-aminoadipate(1-) [mitochondrion] + 2-oxoglutarate(2-) [cytosol]
   Genes: HGNC:14411

15. L-2-Aminoadipate:2-oxoglutarate aminotransferase Lysine biosynthesis / Lysine degradation EC:2.6.1.39
   L-2-aminoadipate(1-) + 2-oxoglutarate(2-) <-> 2-oxoadipate(2-) + L-glutamate(1-)  (mitochondrion)
   Genes: HGNC:17929

16. 2-Oxoadipate:lipoamde 2-oxidoreductase(decarboxylating and acceptor-succinylating) (mitochondria), EC 1.2.1.52, 1.2.4.2, 1.8.1.4
   2-oxoadipate(2-) + coenzyme A(4-) + NAD(1-) -> CO2 + glutaryl-CoA(5-) + NADH(2-)  (mitochondrion)
   Genes: HGNC:21350 and HGNC:2898 and HGNC:2911 and HGNC:8124

17. N6-(L-1,3-Dicarboxypropyl)-L-lysine:NAD+ oxidoreductase; N6-(L-1,3-Dicarboxypropyl)-L-lysine:NAD+ oxidoreductase (L-glutamate-forming) Lysine degradation EC:1.5.1.9
   H2O + NAD(1-) + L-saccharopinate(1-) <-> L-allysine + L-glutamate(1-) + H+ + NADH(2-)  (mitochondrion)
   Genes: HGNC:17366

18. L-aminoadipate-semialdehyde dehydrogenase (NADH), mitochondrial, EC 1.2.1.31
   L-allysine + H2O + NAD(1-) -> L-2-aminoadipate(1-) + 2 H+ + NADH(2-)  (mitochondrion)

19. 4-Trimethylammoniobutanoate,2-oxoglutarate:oxygen oxidoreductase (3-hydroxylating), EC 1.14.11.1
   4-(trimethylammonio)butanoate + 2-oxoglutarate(2-) + dioxygen -> CO2 + (R)-carnitine + succinate(2-)  (cytosol)
   Genes: HGNC:964

20. trimethyllysine dioxygenase, EC 1.14.11.8
   2-oxoglutarate(2-) + dioxygen + N(6),N(6),N(6)-trimethyl-L-lysine -> 3-hydroxy-N(6),N(6),N(6)-trimethyl-L-lysine + CO2 + H+ + succinate(2-)  (cytosol)
   Genes: HGNC:18308

21. glycine hydroxymethyltransferase, EC 4.1.2.-
   3-hydroxy-N(6),N(6),N(6)-trimethyl-L-lysine + H+ -> 4-trimethylammoniobutanal + glycine  (cytosol)
   Genes: HGNC:10850

22. 4-trimethylaminobutyraldehyde dehydrogenase, EC 1.2.1.47
   4-trimethylammoniobutanal + H2O + NAD(1-) -> 4-(trimethylammonio)butanoate + 2 H+ + NADH(2-)  (cytosol)
   Genes: HGNC:412

23. saccharopine dehydrogenase (NADP, L-lysine forming), mitochondrial, EC 1.5.1.8
   2-oxoglutarate(2-) + H+ + L-lysinium(1+) + NADPH(4-) -> H2O + NADP(3-) + L-saccharopinate(1-)  (mitochondrion)
   Genes: HGNC:17366

24. saccharopine dehydrogenase (NAD, L-glutamate forming), mitochondrial, EC 1.5.1.10, 1.5.1.9
   H2O + NADP(3-) + L-saccharopinate(1-) -> L-allysine + L-glutamate(1-) + H+ + NADPH(4-)  (mitochondrion)
   Genes: HGNC:17366

Subsystem: Lysine metabolism